# Taurine and hypotaurine metabolism - Streptococcus agalactiae ILRI112
KEGG pathway sagr00430
Organism: Streptococcus agalactiae ILRI112 (Prokaryotes > Bacteria > Bacilli > Streptococcus)
Genes are placed on KEGG's reference pathway by orthology. The organism may not use every step.
Class: Metabolism > Metabolism of other amino acids

[Phosphate acetyltransferase-acetate kinase pathway, acetyl-CoA => acetate (module M00579, complete in this genome)]
Step 1: Acetyl-CoA <=> Acetyl phosphate. Acetyl-CoA + Orthophosphate <=> CoA + Acetyl phosphate (R00230, EC 2.3.1.8). Catalysed by phosphate acetyltransferase: SAIL_12040.
Step 2: Acetyl phosphate <=> Acetate. ATP + Acetate <=> ADP + Acetyl phosphate (R00315, EC 2.7.2.1). Catalysed by acetate kinase: SAIL_2370.

[Modules complete in this genome]
- Phosphate acetyltransferase-acetate kinase pathway, acetyl-CoA => acetate (M00579)
